One subsystem of Model Exported from COBRA Toolbox (medeirosfilho1/Integration-paeruginosa), a genome-scale metabolic model of Pseudomonas aeruginosa PAO1: 3 reactions and 2 genes.
The model file names no subsystems; reactions are grouped by the subsystem or pathway that their identifiers have in BiGG, VMH, KEGG or MetaCyc, so a group may be only a fragment of its pathway.

1. 4 amino 5 hydroxymethyl 2 methylpyrimidine synthetase
   5-amino-1-(5-phospho-D-ribosyl)imidazole + H2O → 4-Amino-5-hydroxymethyl-2-methylpyrimidine + Glycolaldehyde + 0.5 O2 + Phosphate  (cytoplasm)
   Genes: thiC

2. TMKr_f
   ATP C10H12N5O13P3 + Thiamin → ADP C10H12N5O10P2 + H+ + Thiamin monophosphate  (cytoplasm)
   Genes: rbsK

3. TMKr_b
   ADP C10H12N5O10P2 + H+ + Thiamin monophosphate → ATP C10H12N5O13P3 + Thiamin  (cytoplasm)
   Genes: rbsK

Subsystem: Thiamine metabolism